# De Novo Triacylglycerol Biosynthesis TG(24:0/22:6(4Z,7Z,10Z,13Z,16Z,19Z)/22:4(7Z,10Z,13Z,16Z)) (SMP0020631, PW021506)

Organism: Homo sapiens
Category: Metabolic

## Summary
A triglyceride (TG, triacylglycerol, TAG, or triacylglyceride) is an ester derived from glycerol and three fatty acids. Triglycerides are the main constituents of body fat in humans and other animals, as well as vegetable fat. They are also present in the blood to enable the bidirectional transference of adipose fat and blood glucose from the liver, and are a major component of human skin oils. (Wikipedia) De novo biosynthesis of triglycerides is also known as the phosphatidic acid pathway, and it is mainly associated with the liver and adipose tissue. All membrane-localized enzymes are coloured dark green in the image. First, dihydroxyacetone phosphate (or glycerone phosphate) from glycolysis is used by the cytosolic enzyme glycerol-3-phosphate dehydrogenase [NAD(+)] to synthesize sn-glycerol 3-phosphate. Second, the mitochondrial outer membrane enzyme glycerol-3-phosphate acyltransferase esterifies an acyl-group to the sn-1 position of sn-glycerol 3-phosphate to form 1-acyl-sn-glycerol 3-phosphate (lysophosphatidic acid or LPA). The next three steps are localized to the endoplasmic reticulum membrane. The enzyme 1-acyl-sn-glycerol-3-phosphate acyltransferase converts LPA into phosphatidic acid (1,2-diacyl-sn-glycerol 3-phosphate) by esterifying an acyl-group to the sn-2 position of the glycerol backbone. Next, magnesium-dependent phosphatidate phosphatase catalyzes the conversion of phosphatidic acid into diacylglycerol. Last, the enzyme diacylglycerol O-acyltransferase synthesizes triacylglycerol from diacylglycerol and a fatty acyl-CoA.

## Proteins
Glycerol-3-phosphate acyltransferase 1, mitochondrial (GPAM, Q9HCL2); Glycerol-3-phosphate dehydrogenase [NAD(+)], cytoplasmic (GPD1, P21695); 1-acyl-sn-glycerol-3-phosphate acyltransferase alpha (AGPAT1, Q99943); Diacylglycerol O-acyltransferase 1 (DGAT1, O75907); Phosphatidate phosphatase LPIN1 (LPIN1, Q14693)

## Metabolites
Adrenoyl-CoA; Coenzyme A; DG(24:0/22:6(4Z,7Z,10Z,13Z,16Z,19Z)/0:0); Dihydroxyacetone phosphate; Docosahexaenoyl-CoA; Glycerol 3-phosphate; Hydrogen Ion; LPA(24:0/0:0); NAD; NADH; PA(24:0/22:6(4Z,7Z,10Z,13Z,16Z,19Z)); Phosphate; TG(24:0/22:6(4Z,7Z,10Z,13Z,16Z,19Z)/22:4(7Z,10Z,13Z,16Z)); Tetracosanoyl-CoA; Water

## Steps
1. NADH + Dihydroxyacetone phosphate + Hydrogen Ion => NAD + Glycerol 3-phosphate; catalyst: Glycerol-3-phosphate dehydrogenase [NAD(+)], cytoplasmic (GPD1)
2. Tetracosanoyl-CoA + Glycerol 3-phosphate => Coenzyme A + LPA(24:0/0:0); catalyst: Glycerol-3-phosphate acyltransferase 1, mitochondrial (GPAM)
3. Docosahexaenoyl-CoA + LPA(24:0/0:0) => Coenzyme A + PA(24:0/22:6(4Z,7Z,10Z,13Z,16Z,19Z)); catalyst: 1-acyl-sn-glycerol-3-phosphate acyltransferase alpha (AGPAT1)
4. Water + PA(24:0/22:6(4Z,7Z,10Z,13Z,16Z,19Z)) => DG(24:0/22:6(4Z,7Z,10Z,13Z,16Z,19Z)/0:0) + Phosphate; catalyst: Phosphatidate phosphatase LPIN1 (LPIN1)
5. DG(24:0/22:6(4Z,7Z,10Z,13Z,16Z,19Z)/0:0) + Adrenoyl-CoA => Coenzyme A + TG(24:0/22:6(4Z,7Z,10Z,13Z,16Z,19Z)/22:4(7Z,10Z,13Z,16Z)); catalyst: Diacylglycerol O-acyltransferase 1 (DGAT1)

## Linked pathways
Glycolysis via Dihydroxyacetone phosphate

## References
PMID 18238778, PMID 21873652, PMID 16214399, PMID 8944226, PMID 24549054, PMID 7772607, PMID 14702039, PMID 17974005